One subsystem of 618.3 (emmamglass/ProbioticsAndWomensHealth), a genome-scale metabolic model of Serratia odorifera: 16 reactions and 24 genes.
The model file names no subsystems; reactions are grouped by the subsystem or pathway that their identifiers have in BiGG, VMH, KEGG or MetaCyc, so a group may be only a fragment of its pathway.
The model names genes by KEGG entries, such as cste:H3L98_00110. These are probably homologs, not this organism's own genes.

1. Imidazole acetaldehyde:NAD+ oxidoreductase, EC 1.2.1.3
   Imidazole acetaldehyde + H2O + NAD <-> 4-Imidazoleacetate + NADH + 2 H+  (cytosol)
   Genes: cste:H3L98_00110 or sof:NCTC11214_00930 or gqu:AWC35_03900 or sld:T261_0279

2. 4,5-Dihydro-4-oxo-5-imidazolepropanoate hydro-lyase, EC 4.2.1.49
   4-Imidazolone-5-propanoate <-> H2O + Urocanate  (cytosol)
   Genes: sof:NCTC11214_00697

3. Phosphoribosyladenosine Triphosphate:Pyrophosphate Phosphoribosyltransferase, EC 2.4.2.17
   ATP + PRPP -> PPi + H+ + Phosphoribosyl-ATP  (cytosol)
   Genes: sof:NCTC11214_05296

4. Phosphoribosyl-Atp Pyrophosphatase, EC 3.6.1.31
   Phosphoribosyl-ATP + H2O -> Phosphoribosyl-AMP + PPi + 2 H+  (cytosol)
   Genes: vff:VITFI_CDS0187 or sof:NCTC11214_05307

5. 1-(5-phospho-D-ribosyl)-AMP 1,6-hydrolase, EC 3.5.4.19
   H2O + Phosphoribosyl-AMP <-> phosphoribosylformiminoaicar-phosphate  (cytosol)
   Genes: vff:VITFI_CDS0187 or sof:NCTC11214_05307

6. 1-(5-Phosphoribosyl)-5-[(5-Phosphoribosylamino)Methylideneamino]Imidazole-4-Carboxamide Ketol-Isomerase, EC 5.3.1.16
   phosphoribosylformiminoaicar-phosphate <-> phosphoribulosylformimino-AICAR-phosphate  (cytosol)
   Genes: spe:Spro_1611 or aot:AcetOri_orf02985

7. GLUTAMIDOTRANS-RXN, EC 2.4.2.-, 4.1.3.-, 4.3.2.10
   phosphoribulosylformimino-AICAR-phosphate + L-Glutamine -> D-erythro-imidazol-glycerol-phosphate + L-Glutamate + H+ + AICAR  (cytosol)
   Genes: rsy:RSUY_05230 or serm:CLM71_07420 or slq:M495_07605

8. 5-Amino-2-oxopentanoate:2-oxoglutarate aminotransferase, EC 2.6.1.9
   imidazole acetol-phosphate + L-Glutamate <-> L-histidinol-phosphate + 2-Oxoglutarate  (cytosol)
   Genes: sof:NCTC11214_05298

9. HISTIDPHOS-RXN, EC 3.1.3.15
   H2O + L-histidinol-phosphate -> Phosphate + L-Histidinol  (cytosol)
   Genes: sry:M621_08270

10. Histidinol dehydrogenase, EC 1.1.1.23
   L-Histidinol + NAD <-> NADH + H+ + L-Histidinal  (cytosol)
   Genes: sof:NCTC11214_05297

11. Histidinal dehydrogenase, EC 1.1.1.23
   L-Histidinal + H2O + NAD <-> L-Histidine + NADH + 2 H+  (cytosol)
   Genes: sof:NCTC11214_05297

12. L-Histidine Ammonia-Lyase (Urocanate-Forming), EC 4.3.1.3
   L-Histidine -> Urocanate + NH3  (cytosol)
   Genes: sof:NCTC11214_00698 or sfj:SAMEA4384070_0831 or cof:FOZ74_06770

13. N-Formyl-L-glutamate amidohydrolase, EC 3.5.1.68
   N-Formyl-L-glutamate + H2O <-> L-Glutamate + Formate  (cytosol)
   Genes: xtn:FD63_11355 or sof:NCTC11214_04749

14. D-erythro-1-(Imidazol-4-yl)glycerol 3-phosphate hydro-lyase, EC 4.2.1.19
   D-erythro-imidazol-glycerol-phosphate -> H2O + imidazole acetol-phosphate  (cytosol)
   Genes: sry:M621_08270

15. 4-imidazolone-5-propanoate amidohydrolase, EC 3.5.2.7
   H2O + 4-Imidazolone-5-propanoate -> N-Formimino-L-glutamate  (cytosol)
   Genes: sof:NCTC11214_04748

16. N-Formimino-L-glutamate iminohydrolase, EC 3.5.3.13
   N-Formimino-L-glutamate + H2O <-> N-Formyl-L-glutamate + NH3  (cytosol)
   Genes: mno:Mnod_1040 or sply:Q5A_010470

Genes: sof:NCTC11214_05297, mno:Mnod_1040, sply:Q5A_010470, cste:H3L98_00110, sof:NCTC11214_00930, gqu:AWC35_03900, sld:T261_0279, sof:NCTC11214_00698, sfj:SAMEA4384070_0831, cof:FOZ74_06770, sof:NCTC11214_05298, sof:NCTC11214_00697, rsy:RSUY_05230, serm:CLM71_07420, slq:M495_07605, xtn:FD63_11355, sof:NCTC11214_04749, spe:Spro_1611, aot:AcetOri_orf02985, sry:M621_08270, vff:VITFI_CDS0187, sof:NCTC11214_05307, sof:NCTC11214_05296, sof:NCTC11214_04748

Subsystem: Histidine metabolism